Cardiolipin Biosynthesis CL(18:1(11Z)/18:1(9Z)/22:5(4Z,7Z,10Z,13Z,16Z)/18:1(11Z)) (SMP0094115, PW095136)

Organism: Rattus norvegicus
Category: Metabolic

Description:
Cardiolipin (CL) is an important component of the inner mitochondrial membrane where it constitutes about 20% of the total lipid composition. It is essential for the optimal function of numerous enzymes that are involved in mitochondrial energy metabolism (Wikipedia). Cardiolipin biosynthesis occurs mainly in the mitochondria, but there also exists an alternative synthesis route for CDP-diacylglycerol that takes place in the endoplasmic reticulum. This second route may supplement this pathway. All membrane-localized enzymes are coloured dark green in the image. First, dihydroxyacetone phosphate (or glycerone phosphate) from glycolysis is used by the cytosolic enzyme glycerol-3-phosphate dehydrogenase [NAD(+)] to synthesize sn-glycerol 3-phosphate. Second, the mitochondrial outer membrane enzyme glycerol-3-phosphate acyltransferase esterifies an acyl-group to the sn-1 position of sn-glycerol 3-phosphate to form 1-acyl-sn-glycerol 3-phosphate (lysophosphatidic acid or LPA). Third, the enzyme 1-acyl-sn-glycerol-3-phosphate acyltransferase converts LPA into phosphatidic acid (PA or 1,2-diacyl-sn-glycerol 3-phosphate) by esterifying an acyl-group to the sn-2 position of the glycerol backbone. PA is then transferred to the inner mitochondrial membrane to continue cardiolipin synthesis. Fourth, magnesium-dependent phosphatidate cytidylyltransferase catalyzes the conversion of PA into CDP-diacylglycerol. Fifth, CDP-diacylglycerol--glycerol-3-phosphate 3-phosphatidyltransferase synthesizes phosphatidylglycerophosphate (PGP). Sixth, phosphatidylglycerophosphatase and protein-tyrosine phosphatase dephosphorylates PGP to form phosphatidylglycerol (PG). Last, cardiolipin synthase catalyzes the synthesis of cardiolipin by transferring a phosphatidyl group from a second CDP-diacylglycerol to PG. It requires a divalent metal cation cofactor.

Reactions and transport:
1. NADH + Dihydroxyacetone phosphate + Hydrogen Ion => NAD + Glycerol 3-phosphate; catalyst: Glycerol-3-phosphate dehydrogenase [NAD(+)], cytoplasmic (Gpd1l)
2. Glycerol 3-phosphate + cis-Vaccenoyl-CoA => Coenzyme A + LPA(18:1(11Z)/0:0); catalyst: Glycerol-3-phosphate acyltransferase 2, mitochondrial (Gpat2)
3. Oleoyl-CoA + LPA(18:1(11Z)/0:0) => Coenzyme A + PA(18:1(11Z)/18:1(9Z)); catalyst: 1-acylglycerol-3-phosphate O-acyltransferase 1
4. Transport: PA(18:1(11Z)/18:1(9Z)) [Mitochondrial Outer Membrane] => PA(18:1(11Z)/18:1(9Z)) [Mitochondrial Inner Membrane]
5. Cytidine triphosphate + PA(18:1(11Z)/18:1(9Z)) => CDP-DG(18:1(11Z)/18:1(9Z)) + Pyrophosphate; catalyst: Phosphatidate cytidylyltransferase (Cds2); EC 2.7.7.41
6. CDP-DG(18:1(11Z)/18:1(9Z)) + Glycerol 3-phosphate => Cytidine monophosphate + PGP(18:1(11Z)/18:1(9Z)); catalyst: CDP-diacylglycerol--glycerol-3-phosphate 3-phosphatidyltransferase (Pgs1); EC 2.7.8.5
7. PGP(18:1(11Z)/18:1(9Z)) + Water => PG(18:1(11Z)/18:1(9Z)) + Phosphate; catalyst: Phosphatidylglycerophosphatase and protein-tyrosine phosphatase 1 (Ptpmt1)
8. CDP-DG(22:5(4Z,7Z,10Z,13Z,16Z)/18:1(11Z)) + PG(18:1(11Z)/18:1(9Z)) => Cytidine monophosphate + CL(18:1(11Z)/18:1(9Z)/22:5(4Z,7Z,10Z,13Z,16Z)/18:1(11Z)); catalyst: Cardiolipin synthase (CMP-forming) (Crls1)

Linked pathways:
Glycolysis via Dihydroxyacetone phosphate

Proteins:
Phosphatidate cytidylyltransferase (Cds2, G3V8W2); Phosphatidylglycerophosphatase and protein-tyrosine phosphatase 1 (Ptpmt1, G3V7B6); CDP-diacylglycerol--glycerol-3-phosphate 3-phosphatidyltransferase (Pgs1, D4A5W8); Cardiolipin synthase (CMP-forming) (Crls1, Q5U2V5); Glycerol-3-phosphate dehydrogenase [NAD(+)] (Gpd1l, D3ZAP9); Glycerol-3-phosphate acyltransferase 2, mitochondrial (Gpat2, D3ZI76); 1-acylglycerol-3-phosphate O-acyltransferase 1

Metabolites:
CDP-DG(18:1(11Z)/18:1(9Z)); CDP-DG(22:5(4Z,7Z,10Z,13Z,16Z)/18:1(11Z)); CL(18:1(11Z)/18:1(9Z)/22:5(4Z,7Z,10Z,13Z,16Z)/18:1(11Z)); Coenzyme A; Cytidine monophosphate; Cytidine triphosphate; Dihydroxyacetone phosphate; Glycerol 3-phosphate; Hydrogen Ion; LPA(18:1(11Z)/0:0); NAD; NADH; Oleoyl-CoA; PA(18:1(11Z)/18:1(9Z)); PG(18:1(11Z)/18:1(9Z)); PGP(18:1(11Z)/18:1(9Z)); Phosphate; Pyrophosphate; Water; cis-Vaccenoyl-CoA